One subsystem of Rectum.out.p_ctg.gfa.seq.fa.len.linear.fa.bin.721 (ParkinsonLab/ChickenGIT_modeling), a genome-scale metabolic model of an organism or community that the file does not name: 3 reactions and 1 gene.

1. L-Glutamate:ammonia ligase (ADP-forming), EC 6.3.1.2
   ATP + NH3 + L-Glutamate => ADP + Phosphate + H+ + L-Glutamine  (cytosol)
   Genes: sequence_2_52765_54849
   KEGG R00253; MetaNetX MNXR100024

2. glutamine synthetase, putative, EC 6.3.1.2
   ATP + NH3 + Undecaprenyl-diphospho-N-acetylmuramoyl-(N-acetylglucosamine)-L-alanyl-D-glutamyl-L-lysyl-D-alanyl-D-alanine => ADP + Phosphate + H+ + Undecaprenyl-diphospho-N-acetylmuramoyl-(N-acetylglucosamine)-L-alanyl-D-glutaminyl-L-lysyl-D-alanyl-D-alanine  (cytosol)
   Genes: sequence_2_52765_54849

3. glutamine synthetase, putative, EC 6.3.1.2
   ATP + NH3 + Undecaprenyl-diphospho-N-acetylmuramoyl--N-acetylglucosamine-L-ala-D-glu-meso-2-6-diaminopimeloyl-D-ala-D-ala => ADP + Phosphate + H+ + Undecaprenyl-diphospho-N-acetylmuramoyl-(N-acetylglucosamine)-L-alanyl-D-glutaminyl-meso-2,6-diaminopimeloyl-D-alanyl-D-alanine  (cytosol)
   Genes: sequence_2_52765_54849

Subsystem: L-aspartate degradation III (anaerobic)